AGORA2 Escherichia coli KTE140: Pentose and glucuronate interconversions
Organism: Escherichia coli KTE140
29 reactions and 50 genes.

- 2-Dehydro-3-deoxy-L-pentonate <-> glycolaldehyde + Pyruvate in the cytosol. 2-dehydro-3-deoxy-D-pentonate aldolase, encoded by WP_001198726.1.
- 2-Dehydro-3-deoxy-D-fuconate <-> (R)-lactaldehyde + Pyruvate in the cytosol. 2-Dehydro-3-deoxy-D-fuconate glycolaldehyde, encoded by WP_001198726.1.
- H+ + (R)-lactaldehyde + NADH <-> (R)-propane-1,2-diol + NAD+ in the cytosol. lacaldehyde reductase (R-propane-1,2-diol forming) (EC 1.1.1.77), encoded by A1YQ_RS06035 or WP_000013588.1.
- D-ribulose 5-phosphate(2-) <-> D-Arabinose 5-phosphate in the cytosol. arabinose-5-phosphate isomerase (EC 5.3.1.13), encoded by (A1YQ_RS04135 or A1YQ_RS05370) or A1YQ_RS05820.
- D-Arabinose + ATP <-> ADP + D-Arabinose 5-phosphate + H+ in the cytosol. ATP:D-arabinose 5-phosphotransferase, encoded by A1YQ_RS01430.
- D-Altronate -> 2-Dehydro-3-deoxy-D-gluconate + H2O in the cytosol. altronate hydrolase (EC 4.2.1.7), encoded by A1YQ_RS04640 or A1YQ_RS21910 or WP_001199376.1.
- 2-Dehydro-3-deoxy-D-gluconate + ATP -> 2-Dehydro-3-deoxy-D-gluconate 6-phosphate + ADP + H+ in the cytosol. 2-dehydro-3-deoxygluconokinase (EC 2.7.1.178, 2.7.1.45), encoded by A1YQ_RS02535.
- 2-Dehydro-3-deoxy-D-gluconate + NAD+ <-> 2,5-Diketo-3-deoxy-D-gluconate + H+ + NADH in the cytosol. 2-deoxy-D-gluconate 3-dehydrogenase, encoded by A1YQ_RS05825 or WP_000603502.1.
- L-arabinose <-> L-Ribulose in the cytosol. L-arabinose isomerase (EC 5.3.1.4), encoded by (A1YQ_RS20675 or WP_000151726.1) or (WP_001544577.1 or A1YQ_RS10535 or A1YQ_RS10585 or A1YQ_RS12835).
- 2-Deoxy-D-gluconate + NAD+ <-> 3-Dehydro-2-deoxy-D-gluconate + H+ + NADH in the cytosol. 2-deoxy-D-gluconate 3-dehydrogenase, encoded by A1YQ_RS05825.
- D-ribose <-> D-ribulose in the cytosol. D ribose aldose ketose isomerase, encoded by A1YQ_RS14165.
- L-Galactono-1,4-lactone + O2 <-> L-ascorbate + Hydrogen peroxide + H+ in the cytosol. L-Galactono-1,4-lactone:oxygen 3-oxidoreductase, encoded by WP_000853963.1.
- gamma-D-Galactonolactone + H2O <-> D-Galactonate + H+ in the cytosol. D-Galactono-1,4-lactone hydroxyacylhydrolase, encoded by WP_000635534.1.
- ATP + D-Galacturonate <-> ADP + D-Galacturonate 1-phosphate in the cytosol. ATP:D-galacturonate 1-phosphotransferase, encoded by WP_001295424.1.
- D-glucuronate <-> D-Fructuronate in the cytosol. glucuronate isomerase (D-glucuronate) (EC 5.3.1.12), encoded by (A1YQ_RS04635 or WP_000187442.1) or WP_001544687.1.
- D-Mannonate + NAD+ <-> D-Fructuronate + H+ + NADH in the cytosol. Mannonate oxidoreductase (EC 1.1.1.57), encoded by (WP_000527819.1 or A1YQ_RS13010 or A1YQ_RS21645) or WP_001545186.1.
- D-Galacturonate <-> D-Tagaturonate in the cytosol. glucuronate isomerase (D-galacturonate) (EC 5.3.1.12), encoded by (WP_000187442.1 or A1YQ_RS04635) or WP_001544687.1.
- D-Altronate + NAD+ <-> H+ + NADH + D-Tagaturonate in the cytosol. tagaturonate reductase (EC 1.1.1.58), encoded by WP_001544572.1 or A1YQ_RS13115.
- 3-keto-L-gulonate-6-phosphate + H+ -> CO2 + L-Xylulose 5-phosphate in the cytosol. 3-keto-L-gulonate 6-phosphate decarboxylase (EC 4.1.1.85), encoded by A1YQ_RS22270.
- L-Ribulose 5-phosphate <-> L-Xylulose 5-phosphate in the cytosol. L-ribulose-5-phosphate 3-epimerase (EC 5.1.3.22, 5.-.-.-), encoded by 1182720.3.4256_38.peg.
- D-Mannonate -> 2-Dehydro-3-deoxy-D-gluconate + H2O in the cytosol. D-mannonate hydrolyase (EC 4.2.1.8), encoded by A1YQ_RS21650 or WP_000438591.1.
- ATP + D-ribulose 5-phosphate(2-) <-> ADP + H+ + D-Ribulose 1,5-bisphosphate in the cytosol. ATP:D-ribulose-5-phosphate 1-phosphotransferase (EC 2.7.1.19), encoded by WP_001274680.1 or A1YQ_RS21050.
- L-Ribulose 5-phosphate <-> D-xylulose 5-phosphate(2-) in the cytosol. L-ribulose-phosphate 4-epimerase (EC 5.1.3.4), encoded by WP_000888652.1 or A1YQ_RS20680.
- ATP + L-xylulose <-> ADP + H+ + L-Xylulose 1-phosphate in the cytosol. Rhamnulokinase (EC 2.7.1.5), encoded by WP_000144068.1 or A1YQ_RS00395.
- UDPglucose <-> H2O + UDP-4-dehydro-6-deoxy-D-glucose in the cytosol. UDP-glucose 4,6-hydro-lyase (UDP-4-dehydro-6-deoxy-D-glucose-forming), encoded by WP_000438591.1 or A1YQ_RS21650.
- H2O + 2 NAD+ + UDPglucose <-> 3 H+ + 2 NADH + UDP-D-glucuronate in the cytosol. UDPglucoseNAD+ oxidoreductase (EC 1.1.1.22), encoded by WP_000704865.1 or A1YQ_RS10610.
- aldehydo-D-xylose <-> D-xylulose in the cytosol. xylose isomerase (EC 5.3.1.5), encoded by (A1YQ_RS02320 or WP_001149573.1) or (WP_000789993.1 or A1YQ_RS23120).
- 3-dehydro-L-gulonate + NADP+ <-> (4R,5S)-4,5,6-trihydroxy-2,3-dioxohexanoate + H+ + NADPH in the cytosol. 3-Dehydro-L-gulonate:NAD+ 2-oxidoreductase (EC 1.1.1.130), encoded by (WP_001545006.1 or A1YQ_RS02270) or (A1YQ_RS02270 or WP_001545006.1).
- (4R,5S)-4,5,6-trihydroxy-2,3-dioxohexanoate + H+ + NADH -> 3-dehydro-L-gulonate + NAD+ in the cytosol. 2,3 dioxo-L-gulonate reductase (EC 1.1.1.-), encoded by (WP_001545006.1 or A1YQ_RS02270) or (A1YQ_RS02270 or WP_001545006.1).